C_symbiosum (DriesClose/Validation-PaRMMoSaHN): ethanolamine utilization
Organism: an organism or community that the file does not name
20 reactions and 9 genes.

- Phosphate + Acetyl-CoA <-> CoA + Acetylphosphate in the cytosol. acetyl-CoA:phosphate acetyltransferase (EC 2.3.1.8), encoded by NOEMGP_01585.
- ATP + Acetate <-> ADP + Acetylphosphate in the cytosol. ATP:acetate phosphotransferase (EC 2.7.2.1), encoded by NOEMGP_01590.
- Aminoethanol -> NH3 + Acetaldehyde in the cytosol. ethanolamine ammonia-lyase (acetaldehyde-forming) (EC 4.3.1.7), encoded by NOEMGP_12055.
- NAD + Ethanol <-> H+ + NADH + Acetaldehyde in the cytosol. Ethanol:NAD+ oxidoreductase (EC 1.1.1.1), encoded by NOEMGP_11310 or NOEMGP_12930.
- NAD + Glycerol <-> H+ + NADH + D-Glyceraldehyde in the cytosol. Glycerol:NAD+ oxidoreductase (EC 1.1.1.1), encoded by NOEMGP_00940 or NOEMGP_11310 or NOEMGP_12930.
- NAD + Retinol <-> H+ + NADH + Retinal in the cytosol. Retinol:NAD+ oxidoreductase (EC 1.1.1.1), encoded by NOEMGP_11310 or NOEMGP_12930.
- H+ + NADH + Propanal <-> NAD + Optal in the cytosol. Propane-1,3-diol:NAD+ 1-oxidoreductase (EC 1.1.1.1), encoded by NOEMGP_07960 or NOEMGP_11310 or NOEMGP_12930 or NOEMGP_14250 or NOEMGP_14885.
- NAD + 2-phenylethanol <-> H+ + NADH + alpha-Tolualdehyde in the cytosol. Phenylethylalcohol:NAD+ oxidoreductase (EC 1.1.1.1), encoded by NOEMGP_11310 or NOEMGP_12930.
- NAD + Tyrosol <-> H+ + NADH + 4-Hydroxyphenylacetaldehyde in the cytosol. 4-Hydroxyphenylethanol:NAD+ oxidoreductase (EC 1.1.1.1), encoded by NOEMGP_11310 or NOEMGP_12930.
- NAD + 5beta-Cholestane-3alpha,7alpha,26-triol <-> H+ + NADH + 3alpha,7alpha-Dihydroxy-5beta-cholestan-26-al in the cytosol. rxn03282 (EC 1.1.1.1), encoded by NOEMGP_11310 or NOEMGP_12930.
- NAD + 3,4-Dihydroxyphenylethyleneglycol <-> H+ + NADH + 3,4-Dihydroxymandelaldehyde in the cytosol. 3,4-Dihydroxyphenylethyleneglycol:NAD+ oxidoreductase (EC 1.1.1.1), encoded by NOEMGP_11310 or NOEMGP_12930.
- NAD + Isoamyl alcohol <-> H+ + NADH + 3-Methylbutanal in the cytosol. 3-Methylbutanol:NAD(P) oxidoreductase (EC 1.1.1.1), encoded by NOEMGP_11310 or NOEMGP_12930.
- NAD + 1-Naphthalenemethanol <-> H+ + NADH + 1-Naphthaldehyde in the cytosol. 1-hydroxymethylnaphthalene:NAD+ oxidoreductase (EC 1.1.1.1), encoded by NOEMGP_11310 or NOEMGP_12930.
- NAD + (2-Naphthyl)methanol <-> H+ + NADH + 2-Naphthaldehyde in the cytosol. (2-naphthyl)methanol:NAD+ oxidoreductase (EC 1.1.1.1), encoded by NOEMGP_11310 or NOEMGP_12930.
- H+ + NADH + Chloral hydrate -> H2O + NAD + Trichloroethanol in the cytosol. Trichloroethanol:NAD+ oxidoreductase (EC 1.1.1.1), encoded by NOEMGP_11310 or NOEMGP_12930.
- H+ + NADH + Aldophosphamide <-> NAD + Alcophosphamide in the cytosol. alcophosphamide:NAD+ oxidoreductase (EC 1.1.1.1), encoded by NOEMGP_11310 or NOEMGP_12930.
- NAD + 2-Phenyl-1,3-propanediol monocarbamate <-> H+ + NADH + 3-Carbamoyl-2-phenylpropionaldehyde in the cytosol. 2-phenyl-1,3-propanediol monocarbamate:NAD+ oxidoreductase (EC 1.1.1.1), encoded by NOEMGP_11310 or NOEMGP_12930.
- NAD + 4-Hydroxy-5-phenyltetrahydro-1,3-oxazin-2-one <-> H+ + NADH + 5-Phenyl-1,3-oxazinane-2,4-dione in the cytosol. 4-hydroxy-5-phenyltetrahydro-1,3-oxazin-2-one:NAD+ oxidoreductase (EC 1.1.1.1), encoded by NOEMGP_11310 or NOEMGP_12930.
- NAD + trans-3-Chloro-2-propene-1-ol <-> H+ + NADH + 3-Chloroallyl aldehyde in the cytosol. trans-3-Chloro-2-propene-1-ol:NAD+ oxidoreductase (EC 1.1.1.1), encoded by NOEMGP_11310 or NOEMGP_12930.
- NAD + cis-3-Chloro-2-propene-1-ol <-> H+ + NADH + cis-3-Chloroallyl aldehyde in the cytosol. cis-3-Chloro-2-propene-1-ol:NAD+ oxidoreductase (EC 1.1.1.1), encoded by NOEMGP_11310 or NOEMGP_12930.

Genes: NOEMGP_01585, NOEMGP_01590, NOEMGP_12055, NOEMGP_11310, NOEMGP_12930, NOEMGP_00940, NOEMGP_07960, NOEMGP_14250, NOEMGP_14885